Valine, leucine, and isoleucine metabolism in Streptococcus pneumoniae GA08780
Subsystem of AGORA2 Streptococcus pneumoniae GA08780, a genome-scale metabolic model of Streptococcus pneumoniae GA08780, version 2.01. It holds 22 reactions and 12 genes.

reaction | equation | compartment | EC | gene rule | PMID
dihydroxy-acid dehydratase (2,3-dihydroxy-3-methylbutanoate) | (R)-2,3-Dihydroxy-3-methylbutanoate → 3-methyl-2-oxobutanoate + H2O | cytosol | 4.2.1.9 | 760758.3.2083.peg | -
3-methyl-2-oxobutanoate synthase | 3-Carboxy-3-hydroxy-4-methylpentanoate + CoA + H+ ⇌ 3-methyl-2-oxobutanoate + Acetyl-CoA + H2O | cytosol | 2.3.3.13, 4.1.3.12 | 760758.3.1217.peg | -
Valine Transaminase | 2-Oxoglutarate + L-valine ⇌ 3-methyl-2-oxobutanoate + L-glutamate | cytosol | 2.6.1.42, 2.6.1.6 | 760758.3.810_18.peg | -
Isoleucine Transaminase | 2-Oxoglutarate + L-isoleucine ⇌ 3-methyl-2-oxopentanoate + L-glutamate | cytosol | 2.6.1.42 | 760758.3.810_18.peg | -
2-oxoisovalerate dehydrogenase (acylating; 3-methyl-2-oxopentanoate) | 3-methyl-2-oxopentanoate + CoA + NAD+ → 2-methylbutanoyl-CoA(4-) + CO2 + NADH | cytosol | 1.2.1.25 | - | -
Leucine Transaminase | 2-Oxoglutarate + L-leucine ⇌ 4-methyl-2-oxopentanoate + L-glutamate | cytosol | 2.6.1.42, 2.6.1.6, 2.6.1.67 | 760758.3.810_18.peg | -
2-oxoisovalerate dehydrogenase (acylating; 4-methyl-2-oxopentaoate) | 4-methyl-2-oxopentanoate + CoA + NAD+ ⇌ CO2 + Isovaleryl-CoA + NADH | cytosol | 1.2.1.25 | - | -
(2R,3S)-3-methylmalate:NAD+ oxidoreductase | D-erythro-3-Methylmalate + NAD+ → 2-Oxobutanoate + CO2 + NADH | cytosol | - | 760758.3.1215.peg or 760758.3.1216.peg | -
(S)-2-Aceto-2-hydroxybutanoate pyruvate-lyase (carboxylating) | 2-Oxobutanoate + Hydroxy ethyl Thiamin diphosphate ⇌ (S)-2-Aceto-2-hydroxybutanoate + Thiamine diphosphate | cytosol | 2.2.1.6 | 760758.3.414_6.peg or 760758.3.415_7.peg | -
(S)-2-Aceto-2-hydroxybutanoate isomerase | (S)-2-Aceto-2-hydroxybutanoate ⇌ (R)-3-Hydroxy-3-methyl-2-oxopentanoate | cytosol | 1.1.1.86, 5.4.99.3 | SPAR17_RS05470 | -
(R)-2,3-Dihydroxy-3-methylpentanoate:NADP+ oxidoreductase | (R)-2,3-Dihydroxy-3-methylpentanoate + NADP+ ⇌ (R)-3-Hydroxy-3-methyl-2-oxopentanoate + H+ + NADPH | cytosol | 1.1.1.86 | SPAR17_RS05470 | -
ketol-acid reductoisomerase (2-Acetolactate) | (S)-2-Aceto-2-hydroxybutanoate + H+ + NADPH ⇌ (R)-2,3-Dihydroxy-3-methylpentanoate + NADP+ | cytosol | 1.1.1.86 | 760758.3.416.peg | -
Dihydroxy-acid dehydratase (2,3-dihydroxy-3-methylpentanoate) | (R)-2,3-Dihydroxy-3-methylpentanoate → 3-methyl-2-oxopentanoate + H2O | cytosol | 4.2.1.9 | 760758.3.2083.peg | -
pyruvatethiamin diphosphate acetaldehydetransferase | H+ + Pyruvate + Thiamine diphosphate → CO2 + Hydroxy ethyl Thiamin diphosphate | cytosol | 2.2.1.6 | SPAR17_RS05465 and SPAR17_RS05460 | -
2-Acetolactate pyruvate-lyase (carboxylating) | (S)-2-Acetolactate + Thiamine diphosphate ⇌ Hydroxy ethyl Thiamin diphosphate + Pyruvate | cytosol | 2.2.1.6 | 760758.3.414_6.peg or 760758.3.415_7.peg | -
3-isopropylmalate dehydrogenase (EC 1.1.1.85) | 3-Carboxy-2-hydroxy-4-methylpentanoate + NAD+ ⇌ 3-Carboxy-4-methyl-2-oxopentanoate + H+ + NADH | cytosol | 1.1.1.85 | 760758.3.1215.peg or 760758.3.1216.peg | -
2-Oxo-4-methyl-3-carboxypentanoate decarboxylation | 3-Carboxy-4-methyl-2-oxopentanoate + H+ → 4-methyl-2-oxopentanoate + CO2 | cytosol | 1.1.1.85 | - | -
3-isopropylmalate dehydratase | 3-Carboxy-2-hydroxy-4-methylpentanoate ⇌ 2-Isopropylmaleate + H2O | cytosol | 4.2.1.33 | 760758.3.1213_16.peg | -
2-isopropylmalate hydratase | 2-Isopropylmaleate + H2O ⇌ 3-Carboxy-3-hydroxy-4-methylpentanoate | cytosol | 4.2.1.33 | 760758.3.1213_16.peg | -
ketol-acid reductoisomerase (2,3-dihydroxy-3-methylbutanoate) | (R)-2,3-Dihydroxy-3-methylbutanoate + NADP+ ⇌ (S)-2-Acetolactate + H+ + NADPH | cytosol | 1.1.1.86 | 760758.3.416.peg | -
(S)-2-Acetolactate isomerase | (S)-2-Acetolactate ⇌ 2-Oxo-3-hydroxyisovalerate | cytosol | 5.4.99.3, 1.1.1.86 | 760758.3.416.peg | -
ketol-acid reductoisomerase (2,3-dihydroxy-3-methylbutanoate) | (R)-2,3-Dihydroxy-3-methylbutanoate + NADP+ ⇌ 2-Oxo-3-hydroxyisovalerate + H+ + NADPH | cytosol | 1.1.1.86 | 760758.3.416.peg | -

Genes: SPAR17_RS05470, 760758.3.1217.peg, 760758.3.414_6.peg, 760758.3.415_7.peg, SPAR17_RS05465, SPAR17_RS05460, 760758.3.416.peg, 760758.3.2083.peg, 760758.3.810_18.peg, 760758.3.1215.peg, 760758.3.1216.peg, 760758.3.1213_16.peg